Klebsiella_variicola_Metacyc (JunGeng/Microbiota-D3): UDP-N-acetylmuramoyl-pentapeptide biosynthesis III (meso-diaminopimelate containing)
Organism: Klebsiella variicola
6 reactions and 7 genes.

- ATP + 2 D-alanine -> ADP + D-alanyl-D-alanine + H+ + phosphate in the system. D-alanine-D-alanine ligase;D-alaninemdashD-alanine ligase;D-alanine--D-alanine ligase;D-alanine:D-alanine ligase (EC 6.3.2.4), encoded by WP_008807430.1 or WP_023297114.1.
- ATP + D-alanyl-D-alanine + UDP-N-acetyl-alpha-D-muramoyl-L-alanyl-gamma-D-glutamyl-meso-2,6-diaminopimelate -> ADP + UDP-N-acetyl-alpha-D-muramoyl-L-alanyl-gamma-D-glutamyl-meso-2,6-diaminopimeloyl-D-alanyl-D-alanine + H+ + phosphate in the system. D-alanyl-D-alanine-adding enzyme;UDP-N-acetylmuramoyl-tripeptide--D-alanyl-D-alanine ligase (EC 6.3.2.10), encoded by WP_012968939.1.
- phosphoenolpyruvate + UDP-N-acetyl-alpha-D-glucosamine -> phosphate + UDP-N-acetyl-alpha-D-glucosamine-enolpyruvate in the system. UDP-N-acetylglucosamine 1-carboxyvinyltransferase;UDP-N-acetylglucosamine enolpyruvyl transferase (EC 2.5.1.7), encoded by WP_008806645.1.
- NADPH + H+ + UDP-N-acetyl-alpha-D-glucosamine-enolpyruvate -> NADP+ + UDP-N-acetyl-alpha-D-muramate in the system. UDP-N-acetylenolpyruvylglucosamine reductase;UDP-N-acetylenolpyruvoylglucosamine reductase (EC 1.3.1.98), encoded by WP_012969181.1.
- ATP + L-alanine + UDP-N-acetyl-alpha-D-muramate -> ADP + UDP-N-acetyl-alpha-D-muramoyl-L-alanine + H+ + phosphate in the system. UDP-N-acetylmuramatemdashL-alanine ligase;UDP-N-acetylmuramate--L-alanine ligase;UDP-N-acetylmuramoyl--L-alanine ligase (EC 6.3.2.8), encoded by WP_008807431.1.
- ATP + meso-diaminopimelate + UDP-N-acetyl-alpha-D-muramoyl-L-alanyl-D-glutamate -> ADP + H+ + phosphate + UDP-N-acetyl-alpha-D-muramoyl-L-alanyl-gamma-D-glutamyl-meso-2,6-diaminopimelate in the system. UDP-N-acetylmuramoyl-L-alanyl-D-glutamatemdash2,6-diaminopimelate ligase;UDP-N-acetylmuramoyl-L-alanyl-D-glutamate--2,6-diaminopimelate ligase (EC 6.3.2.13), encoded by WP_032732509.1.

Genes: WP_008807430.1, WP_023297114.1, WP_012969181.1, WP_008806645.1, WP_032732509.1, WP_012968939.1, WP_008807431.1